even iso-branched-chain fatty acid biosynthesis in Roseicyclus elongatus
Subsystem of Roseibacterium-elongatum (paromita98/RECONSTRUCTION-OF-GENOME-SCALE-METABOLIC-MODEL), a genome-scale metabolic model of Roseicyclus elongatus. It holds 71 reactions and 15 genes.

reaction | equation | compartment | EC | gene rule | PMID
rxn00806_c0: L-Leucine:2-oxoglutarate aminotransferase | 2-Oxoglutarate + L-Leucine ⇌ L-Glutamate + 4MOP | cytosol | 2.6.1.42 | NZ_CP004372_1_1203467_1204297 | -
rxn00903_c0: L-Valine:2-oxoglutarate aminotransferase | 2-Oxoglutarate + L-Valine ⇌ L-Glutamate + 3-Methyl-2-oxobutanoate | cytosol | 2.6.1.42 | NZ_CP004372_1_1203467_1204297 | -
rxn01575_c0: L-Isoleucine:2-oxoglutarate aminotransferase | 2-Oxoglutarate + L-Isoleucine ⇌ L-Glutamate + 3MOP | cytosol | 2.6.1.42 | NZ_CP004372_1_1203467_1204297 | -
rxn02269_c0: (S)-3-methyl-2-oxopentanoate:NAD+ 2-oxidoreductase (CoA-methylbutanoylating) | NAD + CoA + 3MOP → CO2 + NADH + 2-Methylbutyryl-CoA | cytosol | 1.2.1.25 | NZ_CP004372_1_2116020_2115061 or NZ_CP004372_1_2373350_2372394 or NZ_CP004372_1_3539728_3538763 | -
rxn00899_c0: 3-methyl-2-oxobutanoate:NAD+ oxidoreductase (CoA-mehtylpropanoylating) | NAD + CoA + 3-Methyl-2-oxobutanoate → CO2 + NADH + Isobutyryl-CoA | cytosol | 1.2.1.25 | NZ_CP004372_1_2116020_2115061 or NZ_CP004372_1_2373350_2372394 or NZ_CP004372_1_3539728_3538763 | -
rxn01207_c0: 4-methyl-2-oxopentanoate:NAD+ oxidoreductase (CoA-mehtylpropanoylating) | NAD + CoA + 4MOP → CO2 + NADH + Isovaleryl-CoA | cytosol | 1.2.1.25 | NZ_CP004372_1_2116020_2115061 or NZ_CP004372_1_2373350_2372394 or NZ_CP004372_1_3539728_3538763 | -
rxn05324_c0: Dodecanoyl-[acyl-carrier protein]:malonyl-CoA C-acyltransferase(decarboxylating, oxoacyl- and enoyl-reducing) | H+ + NADH + (2E)-Dodecenoyl-[acp] → NAD + Dodecanoyl-ACP | cytosol | 1.3.1.9 | NZ_CP004372_1_2339154_2339912 or NZ_CP004372_1_2574531_2573767 or NZ_CP004372_1_564918_566282 or NZ_CP004372_1_686405_685023 | -
rxn05345_c0: dodecanoyl-[acyl-carrier-protein]:malonyl-[acyl-carrier-protein] C-acyltransferase (decarboxylating) | H+ + Dodecanoyl-ACP + Malonyl-acyl-carrierprotein- → CO2 + 3-oxotetradecanoyl-acp + ACP | cytosol | 2.3.1.179, 2.3.1.41 | NZ_CP004372_1_2315392_2316636 or NZ_CP004372_1_2337921_2339135 or NZ_CP004372_1_2444544_2443573 or NZ_CP004372_1_2865011_2863818 or NZ_CP004372_1_564918_566282 or NZ_CP004372_1_686405_685023 | -
rxn05342_c0: (3R)-3-Hydroxytetradecanoyl-[acyl-carrier-protein]:NADP+ oxidoreductase | NADP + HMA ⇌ H+ + NADPH + 3-oxotetradecanoyl-acp | cytosol | 1.1.1.100 | NZ_CP004372_1_2314027_2314761 or NZ_CP004372_1_564918_566282 or NZ_CP004372_1_686405_685023 | -
rxn06556_c0: Dodecanoyl-[acyl-carrier-protein] hydrolase | H2O + Dodecanoyl-ACP → H+ + ACP + ddca | cytosol | 3.1.2.21 | NZ_CP004372_1_597142_594761 or NZ_CP004372_1_613768_611693 | -
rxn05329_c0: (3R)-3-Hydroxybutanoyl-[acyl-carrier-protein] hydro-lyase | (R)-3-Hydroxybutanoyl-[acyl-carrier protein] → H2O + But-2-enoyl-[acyl-carrier protein] | cytosol | 4.2.1.59, 4.2.1.58, 4.2.1.60, 4.2.1.61 | - | -
rxn05322_c0: Butyryl-[acyl-carrier protein]:malonyl-CoA C-acyltransferase(decarboxylating, oxoacyl- and enoyl-reducing) | H+ + NADH + But-2-enoyl-[acyl-carrier protein] → NAD + Butyryl-ACP | cytosol | 1.3.1.9 | NZ_CP004372_1_2339154_2339912 or NZ_CP004372_1_2574531_2573767 or NZ_CP004372_1_564918_566282 or NZ_CP004372_1_686405_685023 | -
rxn05346_c0: butyryl-[acyl-carrier protein]:malonyl-[acyl-carrier-protein] C-acyltransferase (decarboxylating) | H+ + Butyryl-ACP + Malonyl-acyl-carrierprotein- → CO2 + 3-Oxohexanoyl-[acp] + ACP | cytosol | 2.3.1.179, 2.3.1.41 | NZ_CP004372_1_2315392_2316636 or NZ_CP004372_1_2337921_2339135 or NZ_CP004372_1_2444544_2443573 or NZ_CP004372_1_2865011_2863818 or NZ_CP004372_1_564918_566282 or NZ_CP004372_1_686405_685023 | -
rxn05337_c0: (3R)-3-Hydroxyhexanoyl-[acyl-carrier-protein]:NADP+ oxidoreductase | NADP + D-3-Hydroxyhexanoyl-[acp] ⇌ H+ + NADPH + 3-Oxohexanoyl-[acp] | cytosol | 1.1.1.100 | NZ_CP004372_1_2314027_2314761 or NZ_CP004372_1_564918_566282 or NZ_CP004372_1_686405_685023 | -
rxn05353_c0: Butyryl-[acyl-carrier protein]:malonyl-CoA C-acyltransferase(decarboxylating, oxoacyl- and enoyl-reducing and thioester-hydrolysing) | H+ + NADPH + But-2-enoyl-[acyl-carrier protein] → NADP + Butyryl-ACP | cytosol | 1.3.1.39, 1.3.1.10 | NZ_CP004372_1_2574531_2573767 | -
rxn07981_c0: 3-hydroxyacyl-[acyl-carrier-protein] dehydratase (n-C4:0) | (R)-3-Hydroxyacyl-[acyl-carrier protein] ⇌ H2O + But-2-enoyl-[acyl-carrier protein] | cytosol | 4.2.1.59, 4.2.1.58, 4.2.1.60, 4.2.1.61 | - | -
rxn05330_c0: (3R)-3-Hydroxybutanoyl-[acyl-carrier-protein] hydro-lyase | D-3-Hydroxyhexanoyl-[acp] ⇌ H2O + (2E)-Hexenoyl-[acp] | cytosol | 2.3.1.86 | NZ_CP004372_1_564918_566282 or NZ_CP004372_1_686405_685023 | -
rxn05326_c0: Hexanoyl-[acyl-carrier protein]:malonyl-CoA C-acyltransferase(decarboxylating, oxoacyl- and enoyl-reducing) | H+ + NADH + (2E)-Hexenoyl-[acp] → NAD + Hexanoyl-ACP | cytosol | 1.3.1.9 | NZ_CP004372_1_2339154_2339912 or NZ_CP004372_1_2574531_2573767 or NZ_CP004372_1_564918_566282 or NZ_CP004372_1_686405_685023 | -
rxn05350_c0: hexanoyl-[acyl-carrier protein]:malonyl-[acyl-carrier-protein] C-acyltransferase (decarboxylating) | H+ + Hexanoyl-ACP + Malonyl-acyl-carrierprotein- → CO2 + 3-oxooctanoyl-acp + ACP | cytosol | 2.3.1.179, 2.3.1.41 | NZ_CP004372_1_2315392_2316636 or NZ_CP004372_1_2337921_2339135 or NZ_CP004372_1_2444544_2443573 or NZ_CP004372_1_2865011_2863818 or NZ_CP004372_1_564918_566282 or NZ_CP004372_1_686405_685023 | -
rxn05341_c0: (3R)-3-Hydroxyoctanoyl-[acyl-carrier-protein]:NADP+ oxidoreductase | NADP + (R)-3-Hydroxyoctanoyl-[acyl-carrier protein] ⇌ H+ + NADPH + 3-oxooctanoyl-acp | cytosol | 1.1.1.100 | NZ_CP004372_1_2314027_2314761 or NZ_CP004372_1_564918_566282 or NZ_CP004372_1_686405_685023 | -
rxn05357_c0: Hexanoyl-[acyl-carrier protein]:oxoacyl- and enoyl-reducing and thioester-hydrolysing) | H+ + NADPH + (2E)-Hexenoyl-[acp] → NADP + Hexanoyl-ACP | cytosol | 2.3.1.86, 2.3.1.85 | NZ_CP004372_1_2574531_2573767 or NZ_CP004372_1_564918_566282 or NZ_CP004372_1_686405_685023 | -
rxn05332_c0: (3R)-3-Hydroxypalmitoyl-[acyl-carrier-protein] hydro-lyase | R-3-hydroxypalmitoyl-acyl-carrierprotein- ⇌ H2O + (2E)-Hexadecenoyl-[acp] | cytosol | 2.3.1.86 | NZ_CP004372_1_564918_566282 or NZ_CP004372_1_686405_685023 | -
rxn05328_c0: Hexadecanoyl-[acyl-carrier protein]:malonyl-CoA C-acyltransferase(decarboxylating, oxoacyl- and enoyl-reducing) | H+ + NADH + (2E)-Hexadecenoyl-[acp] → NAD + hexadecanoyl-acp | cytosol | 1.3.1.9 | NZ_CP004372_1_2339154_2339912 or NZ_CP004372_1_2574531_2573767 or NZ_CP004372_1_564918_566282 or NZ_CP004372_1_686405_685023 | -
rxn05354_c0: Hexadecanoyl-[acyl-carrier protein:malonyl-CoA C-acyltransferase(decarboxylating, oxoacyl- and enoyl-reducing and thioester-hydrolysing) | H+ + NADPH + (2E)-Hexadecenoyl-[acp] → NADP + hexadecanoyl-acp | cytosol | 2.3.1.86, 2.3.1.85 | NZ_CP004372_1_2574531_2573767 or NZ_CP004372_1_564918_566282 or NZ_CP004372_1_686405_685023 | -
rxn08392_c0: trans hexadecenoyl-[acp] reductase | H+ + NADH + (2E)-Hexadecenoyl-[acp] → NAD + Palmitoyl-ACP | cytosol | 1.3.1.9 | NZ_CP004372_1_2339154_2339912 or NZ_CP004372_1_2574531_2573767 | -
rxn08393_c0: trans hexadecenoyl-[acp] reductase (NADPH, B-specific) | H+ + NADPH + (2E)-Hexadecenoyl-[acp] ⇌ NADP + Palmitoyl-ACP | cytosol | 1.3.1.10, 1.3.1.104, 1.3.1.39 | NZ_CP004372_1_2574531_2573767 | -
rxn05334_c0: (3R)-3-Hydroxybutanoyl-[acyl-carrier-protein] hydro-lyase | (R)-3-Hydroxyoctanoyl-[acyl-carrier protein] → H2O + (2E)-Octenoyl-[acp] | cytosol | 2.3.1.86 | NZ_CP004372_1_564918_566282 or NZ_CP004372_1_686405_685023 | -
rxn05325_c0: Octanoyl-[acyl-carrier protein]:malonyl-CoA C-acyltransferase(decarboxylating, oxoacyl- and enoyl-reducing) | H+ + NADH + (2E)-Octenoyl-[acp] → NAD + Octanoyl-ACP | cytosol | 1.3.1.9 | NZ_CP004372_1_2339154_2339912 or NZ_CP004372_1_2574531_2573767 or NZ_CP004372_1_564918_566282 or NZ_CP004372_1_686405_685023 | -
rxn05343_c0: Octanoyl-[acyl-carrier protein]:malonyl-[acyl-carrier-protein] C-acyltransferase (decarboxylating) | H+ + Octanoyl-ACP + Malonyl-acyl-carrierprotein- → CO2 + 3-oxodecanoyl-acp + ACP | cytosol | 2.3.1.179, 2.3.1.41 | NZ_CP004372_1_2315392_2316636 or NZ_CP004372_1_2337921_2339135 or NZ_CP004372_1_2444544_2443573 or NZ_CP004372_1_2865011_2863818 or NZ_CP004372_1_564918_566282 or NZ_CP004372_1_686405_685023 | -
rxn05338_c0: (3R)-3-Hydroxydecanoyl-[acyl-carrier-protein]:NADP+ oxidoreductase | H+ + NADPH + 3-oxodecanoyl-acp → NADP + (R)-3-Hydroxydecanoyl-[acyl-carrier protein] | cytosol | 1.1.1.100 | NZ_CP004372_1_2314027_2314761 or NZ_CP004372_1_564918_566282 or NZ_CP004372_1_686405_685023 | -
rxn05333_c0: (3R)-3-Hydroxybutanoyl-[acyl-carrier-protein] hydro-lyase | (R)-3-Hydroxydecanoyl-[acyl-carrier protein] ⇌ H2O + (2E)-Decenoyl-[acp] | cytosol | 2.3.1.86 | NZ_CP004372_1_564918_566282 or NZ_CP004372_1_686405_685023 | -
rxn05327_c0: Decanoyl-[acyl-carrier protein]:malonyl-CoA C-acyltransferase(decarboxylating, oxoacyl- and enoyl-reducing) | H+ + NADH + (2E)-Decenoyl-[acp] → NAD + Decanoyl-ACP | cytosol | 1.3.1.9 | NZ_CP004372_1_2339154_2339912 or NZ_CP004372_1_2574531_2573767 or NZ_CP004372_1_564918_566282 or NZ_CP004372_1_686405_685023 | -
rxn05348_c0: Decanoyl-[acyl-carrier protein]:malonyl-[acyl-carrier-protein] C-acyltransferase (decarboxylating) | H+ + Decanoyl-ACP + Malonyl-acyl-carrierprotein- → CO2 + 3-oxododecanoyl-acp + ACP | cytosol | 2.3.1.179, 2.3.1.41 | NZ_CP004372_1_2315392_2316636 or NZ_CP004372_1_2337921_2339135 or NZ_CP004372_1_2444544_2443573 or NZ_CP004372_1_2865011_2863818 or NZ_CP004372_1_564918_566282 or NZ_CP004372_1_686405_685023 | -
rxn05340_c0: (3R)-3-Hydroxydodecanoyl-[acyl-carrier-protein]:NADP+ oxidoreductase | NADP + D-3-Hydroxydodecanoyl-[acp] ⇌ H+ + NADPH + 3-oxododecanoyl-acp | cytosol | 1.1.1.100 | NZ_CP004372_1_2314027_2314761 or NZ_CP004372_1_564918_566282 or NZ_CP004372_1_686405_685023 | -
rxn08433_c0: fatty-acyl-ACP hydrolase | H2O + Decanoyl-ACP → H+ + ACP + Decanoate | cytosol | 3.1.2.14 | - | -
rxn05356_c0: Decanoyl-[acyl-carrier protein]:malonyl-CoA C-acyltransferase(decarboxylating, oxoacyl- and enoyl-reducing and thioester-hydrolysing) | H+ + NADPH + (2E)-Decenoyl-[acp] → NADP + Decanoyl-ACP | cytosol | 2.3.1.86, 2.3.1.85 | NZ_CP004372_1_2574531_2573767 or NZ_CP004372_1_564918_566282 or NZ_CP004372_1_686405_685023 | -
rxn08438_c0: fatty-acyl-ACP hydrolase | H2O + Octanoyl-ACP → H+ + ACP + octanoate | cytosol | 3.1.2.14 | - | -
rxn05352_c0: Octanoyl-[acyl-carrier protein]:malonyl-CoA C-acyltransferase(decarboxylating, oxoacyl- and enoyl-reducing and thioester-hydrolysing) | H+ + NADPH + (2E)-Octenoyl-[acp] → NADP + Octanoyl-ACP | cytosol | 2.3.1.86, 2.3.1.85 | NZ_CP004372_1_2574531_2573767 or NZ_CP004372_1_564918_566282 or NZ_CP004372_1_686405_685023 | -
rxn05335_c0: (3R)-3-Hydroxypalmitoyl-[acyl-carrier-protein] hydro-lyase | HMA ⇌ H2O + (2E)-Tetradecenoyl-[acp] | cytosol | 2.3.1.86 | NZ_CP004372_1_564918_566282 or NZ_CP004372_1_686405_685023 | -
rxn05323_c0: Tetradecanoyl-[acyl-carrier protein]:malonyl-CoA C-acyltransferase(decarboxylating, oxoacyl- and enoyl-reducing) | H+ + NADH + (2E)-Tetradecenoyl-[acp] → NAD + Myristoyl-ACP | cytosol | 1.3.1.9 | NZ_CP004372_1_2339154_2339912 or NZ_CP004372_1_2574531_2573767 or NZ_CP004372_1_564918_566282 or NZ_CP004372_1_686405_685023 | -
rxn05344_c0: Tetradecanoyl-[acyl-carrier protein]:malonyl-[acyl-carrier-protein] C-acyltransferase (decarboxylating) | H+ + Myristoyl-ACP + Malonyl-acyl-carrierprotein- → CO2 + 3-oxohexadecanoyl-acp + ACP | cytosol | 2.3.1.179, 2.3.1.41 | NZ_CP004372_1_2315392_2316636 or NZ_CP004372_1_2337921_2339135 or NZ_CP004372_1_2444544_2443573 or NZ_CP004372_1_2865011_2863818 or NZ_CP004372_1_564918_566282 or NZ_CP004372_1_686405_685023 | -
rxn05336_c0: (3R)-3-Hydroxypalmitoyl-[acyl-carrier-protein]:NADP+ oxidoreductase | NADP + R-3-hydroxypalmitoyl-acyl-carrierprotein- ⇌ H+ + NADPH + 3-oxohexadecanoyl-acp | cytosol | 1.1.1.100 | NZ_CP004372_1_2314027_2314761 or NZ_CP004372_1_564918_566282 or NZ_CP004372_1_686405_685023 | -
rxn08434_c0: fatty-acyl-ACP hydrolase | H2O + Myristoyl-ACP → H+ + ACP + Myristic acid | cytosol | 3.1.2.14 | - | -
rxn05351_c0: Tetradecanoyl-[acyl-carrier protein]:malonyl-CoA C-acyltransferase(decarboxylating, oxoacyl- and enoyl-reducing and thioester-hydrolysing) | H+ + NADPH + (2E)-Tetradecenoyl-[acp] → NADP + Myristoyl-ACP | cytosol | 2.3.1.86, 2.3.1.85 | NZ_CP004372_1_2574531_2573767 or NZ_CP004372_1_564918_566282 or NZ_CP004372_1_686405_685023 | -
rxn05339_c0: (3R)-3-Hydroxybutanoyl-[acyl-carrier protein]:NADP+ oxidoreductase | NADP + (R)-3-Hydroxybutanoyl-[acyl-carrier protein] ⇌ H+ + NADPH + Acetoacetyl-ACP | cytosol | 1.1.1.100 | NZ_CP004372_1_2314027_2314761 or NZ_CP004372_1_564918_566282 or NZ_CP004372_1_686405_685023 | -
rxn05347_c0: Acyl-[acyl-carrier-protein]:malonyl-[acyl-carrier-protein] C-acyltransferase (decarboxylating) | H+ + Malonyl-acyl-carrierprotein- + Acetyl-ACP → CO2 + Acetoacetyl-ACP + ACP | cytosol | 2.3.1.179, 2.3.1.41 | NZ_CP004372_1_2315392_2316636 or NZ_CP004372_1_2337921_2339135 or NZ_CP004372_1_2444544_2443573 or NZ_CP004372_1_2865011_2863818 or NZ_CP004372_1_564918_566282 or NZ_CP004372_1_686405_685023 | -
rxn05355_c0: Dodecanoyl-[acyl-carrier protein]: malonyl-CoA C-acyltransferase(decarboxylating, oxoacyl- and enoyl-reducing and thioester-hydrolysing) | H+ + NADPH + (2E)-Dodecenoyl-[acp] → NADP + Dodecanoyl-ACP | cytosol | 2.3.1.86, 2.3.1.85 | NZ_CP004372_1_2574531_2573767 or NZ_CP004372_1_564918_566282 or NZ_CP004372_1_686405_685023 | -
rxn05994_c0: acyl-[acyl-carrier-protein]:NAD+ oxidoreductase | H+ + NADH + trans-2,3-Dehydroacyl-[acyl-carrier protein] → NAD + Acyl-[acyl-carrier protein] | cytosol | 1.3.1.9 | NZ_CP004372_1_2339154_2339912 or NZ_CP004372_1_2574531_2573767 | -
rxn05995_c0: Acyl-[acyl-carrier protein]:NADP+ oxidoreductase (A-specific) | H+ + NADPH + trans-2,3-Dehydroacyl-[acyl-carrier protein] → NADP + Acyl-[acyl-carrier protein] | cytosol | 1.3.1.10, 1.3.1.104, 1.3.1.39 | NZ_CP004372_1_2574531_2573767 | -
rxn06698_c0: (3R)-3-Hydroxypalmitoyl-[acyl-carrier protein] hydro-lyase | R-3-hydroxypalmitoyl-acyl-carrierprotein- ⇌ H2O + 2-Hexadecenoyl-[acyl-carrier protein] | cytosol | 4.2.1.59, 4.2.1.58, 4.2.1.60, 4.2.1.61 | - | -
rxn07579_c0: rxn07579 | H+ + NADH + (2E)-Octadecenoyl-[acp] → NAD + Stearoyl-[acyl-carrier protein] | cytosol | 1.3.1.9 | NZ_CP004372_1_2339154_2339912 or NZ_CP004372_1_2574531_2573767 | -
rxn34724_c0: RXN-9548 | H2O + Stearoyl-[acyl-carrier protein] → H+ + ACP + ocdca | cytosol | 3.1.2.14 | - | -
rxn07987_c0: 3-oxoacyl-[acyl-carrier-protein] reductase (n-C12:1) | H+ + NADPH + 3-oxo-cis-dodec-5-enoyl-[acyl-carrier protein] ⇌ NADP + (R)-3-hydroxy-cis-dodec-5-enoyl-[acyl-carrier protein] | cytosol | 1.1.1.100 | NZ_CP004372_1_2314027_2314761 | -
rxn07976_c0: 3-hydroxyacyl-[acyl-carrier-protein] dehydratase (n-C12:1) | (R)-3-hydroxy-cis-dodec-5-enoyl-[acyl-carrier protein] → H2O + trans-3-cis-5-dodecenoyl-[acyl-carrier protein] | cytosol | 4.2.1.59, 4.2.1.58, 4.2.1.60, 4.2.1.61 | - | -
rxn08386_c0: enoyl-[acyl-carrier-protein] reductase (NADH) (n-C12:1) | H+ + NADH + trans-3-cis-5-dodecenoyl-[acyl-carrier protein] ⇌ NAD + cis-dodec-5-enoyl-[acyl-carrier protein] | cytosol | 1.3.1.9 | NZ_CP004372_1_2339154_2339912 or NZ_CP004372_1_2574531_2573767 | -
rxn08387_c0: enoyl-[acyl-carrier-protein] reductase (NADPH) (n-C12:1) | H+ + NADPH + trans-3-cis-5-dodecenoyl-[acyl-carrier protein] ⇌ NADP + cis-dodec-5-enoyl-[acyl-carrier protein] | cytosol | 1.3.1.39, 1.3.1.10 | NZ_CP004372_1_2574531_2573767 | -
rxn07989_c0: 3-oxoacyl-[acyl-carrier-protein] reductase (n-C14:1) | H+ + NADPH + 3-oxo-cis-myristol-7-eoyl-[acyl-carrier protein] ⇌ NADP + (R)-3-hydroxy-cis-myristol-7-eoyl-[acyl-carrier protein] | cytosol | 1.1.1.100 | NZ_CP004372_1_2314027_2314761 | -
rxn07977_c0: 3-hydroxyacyl-[acyl-carrier-protein] dehydratase (n-C14:1) | (R)-3-hydroxy-cis-myristol-7-eoyl-[acyl-carrier protein] → H2O + trans-3-cis-7-myristoleoyl-[acyl-carrier protein] | cytosol | 4.2.1.59, 4.2.1.58, 4.2.1.60, 4.2.1.61 | - | -
rxn08390_c0: enoyl-[acyl-carrier-protein] reductase (NADH) (n-C14:1) | H+ + NADH + trans-3-cis-7-myristoleoyl-[acyl-carrier protein] ⇌ NAD + Tetradecenoyl-ACP | cytosol | 1.3.1.9 | NZ_CP004372_1_2339154_2339912 or NZ_CP004372_1_2574531_2573767 | -
rxn08391_c0: enoyl-[acyl-carrier-protein] reductase (NADPH) (n-C14:1) | H+ + NADPH + trans-3-cis-7-myristoleoyl-[acyl-carrier protein] ⇌ NADP + Tetradecenoyl-ACP | cytosol | 1.3.1.39, 1.3.1.10 | NZ_CP004372_1_2574531_2573767 | -
rxn07991_c0: 3-oxoacyl-[acyl-carrier-protein] reductase (n-C16:1) | H+ + NADPH + 3-oxo-cis-palm-9-eoyl-[acyl-carrier protein] ⇌ NADP + (R)-3-hydroxy-cis-palm-9-eoyl-[acyl-carrier protein] | cytosol | 1.1.1.100 | NZ_CP004372_1_2314027_2314761 | -
rxn07978_c0: 3-hydroxyacyl-[acyl-carrier-protein] dehydratase (n-C16:1) | (R)-3-hydroxy-cis-palm-9-eoyl-[acyl-carrier protein] → H2O + trans-3-cis-9-palmitoleoyl-[acyl-carrier protein] | cytosol | 4.2.1.59, 4.2.1.58, 4.2.1.60, 4.2.1.61 | - | -
rxn08394_c0: enoyl-[acyl-carrier-protein] reductase (NADH) (n-C16:1) | H+ + NADH + trans-3-cis-9-palmitoleoyl-[acyl-carrier protein] ⇌ NAD + Hexadecenoyl-ACP | cytosol | 1.3.1.9 | NZ_CP004372_1_2339154_2339912 or NZ_CP004372_1_2574531_2573767 | -
rxn08395_c0: enoyl-[acyl-carrier-protein] reductase (NADPH) (n-C16:1) | H+ + NADPH + trans-3-cis-9-palmitoleoyl-[acyl-carrier protein] ⇌ NADP + Hexadecenoyl-ACP | cytosol | 1.3.1.39, 1.3.1.10 | NZ_CP004372_1_2574531_2573767 | -
rxn07992_c0: 3-oxoacyl-[acyl-carrier-protein] reductase (n-C18:0) | H+ + NADPH + 3-Oxooctadecanoyl-[acyl-carrier protein] ⇌ NADP + R-3-Hydroxyoctadecanoyl-acyl-carrierprotein- | cytosol | 1.1.1.100 | NZ_CP004372_1_2314027_2314761 | -
rxn07979_c0: 3-hydroxyacyl-[acyl-carrier-protein] dehydratase (n-C18:0) | R-3-Hydroxyoctadecanoyl-acyl-carrierprotein- → H2O + trans-octadec-2-enoyl-[acyl-carrier protein] | cytosol | 4.2.1.59, 4.2.1.58, 4.2.1.60, 4.2.1.61 | - | -
rxn07993_c0: 3-oxoacyl-[acyl-carrier-protein] reductase (n-C18:1) | H+ + NADPH + 3-oxo-cis-vacc-11-enoyl-[acyl-carrier protein] ⇌ NADP + (R)-3-hydroxy-cis-vacc-11-enoyl-[acyl-carrier protein] | cytosol | 1.1.1.100 | NZ_CP004372_1_2314027_2314761 | -
rxn07980_c0: 3-hydroxyacyl-[acyl-carrier-protein] dehydratase (n-C18:1) | (R)-3-hydroxy-cis-vacc-11-enoyl-[acyl-carrier protein] → H2O + trans-3-cis-11-vacceoyl-[acyl-carrier protein] | cytosol | 4.2.1.59, 4.2.1.58, 4.2.1.60, 4.2.1.61 | - | -
rxn08398_c0: enoyl-[acyl-carrier-protein] reductase (NADH) (n-C18:1) | H+ + NADH + trans-3-cis-11-vacceoyl-[acyl-carrier protein] ⇌ NAD + Octadecenoyl-ACP | cytosol | 1.3.1.9 | NZ_CP004372_1_2339154_2339912 or NZ_CP004372_1_2574531_2573767 | -
rxn08399_c0: enoyl-[acyl-carrier-protein] reductase (NADPH) (n-C18:1) | H+ + NADPH + trans-3-cis-11-vacceoyl-[acyl-carrier protein] ⇌ NADP + Octadecenoyl-ACP | cytosol | 1.3.1.39, 1.3.1.10 | NZ_CP004372_1_2574531_2573767 | -
rxn09456_c0: fatty-acyl-ACP hydrolase | H2O + Octadecanoyl-ACP → H+ + ACP + ocdca | cytosol | 3.1.2.14 | - | -